Gut microbiome atlas model msp_0522: beta-Alanine metabolism
Organism: Anaerotruncus colihominis (metagenomic species pangenome msp_0522)
4 reactions.
The model file names no subsystems; reactions are grouped by the subsystem or pathway that their identifiers have in BiGG, VMH, KEGG or MetaCyc, so a group may be only a fragment of its pathway.

1. L-Aspartate 1-carboxy-lyase, EC 4.1.1.11, 4.1.1.15
   L-Aspartate + H+ → CO2 + beta-Alanine  (cytosol)

2. 3-Oxopropanoate:NAD+ oxidoreductase (decarboxylating,, EC 1.2.1.18, 1.2.1.27
   NAD + CoA + 3-Oxopropanoate → NADH + CO2 + Acetyl-CoA  (cytosol)

3. 3-Oxopropanoate:NADP+ oxidoreductase (decarboxylating,, EC 1.2.1.18
   NADP + CoA + 3-Oxopropanoate → NADPH + CO2 + Acetyl-CoA  (cytosol)

4. Propanoyl-CoA:(acceptor) 2,3-oxidoreductase, EC 1.3.99.3
   Acrylyl-CoA + FADH2 → FAD + Propionyl-CoA  (cytosol)